A KEGG organism pathway
Organism: Granulibacter bethesdensis CGDNIH2 (Prokaryotes > Bacteria > Alphaproteobacteria > Granulibacter)
The steps and any description are KEGG's general ones. This genome's genes are matched to them by orthology.
Only part of this genome's gene assignments is listed here.

## Genes
- GbCGDNIH2_0419: NAD-dependent DNA ligase [K01972; EC 6.5.1.2]
- GbCGDNIH2_1965: DNA polymerase I [K02335; EC 2.7.7.7]
- GbCGDNIH2_0207: DNA helicase II [K03657; EC 5.6.2.4]
- GbCGDNIH2_1179: DNA helicase II [K03657; EC 5.6.2.4]
- GbCGDNIH2_0836: Transcription-repair coupling factor [K03723; EC 5.6.2.4]

Name of this pathway: Nucleotide excision repair - Granulibacter bethesdensis CGDNIH2
KEGG pathway gbh03420
Class: Genetic Information Processing > Replication and repair
